A KEGG organism pathway
Organism: Thermomonas sp. XSG (Prokaryotes > Bacteria > other Gammaproteobacteria > Thermomonas)
Genes are placed on KEGG's reference pathway by orthology. The organism may not use every step.
Only part of this genome's gene assignments is listed here.

Reaction sequence 1 (genes listed for only part of it):
Step 1: L-Glutamate => L-Glutamyl-tRNA(Glu). tRNA(Glu) + L-Glutamate + ATP <=> L-Glutamyl-tRNA(Glu) + Diphosphate + AMP (R05578, EC 6.1.1.17). Catalysed by glutamyl-tRNA synthetase: gltX (ICG51_000753).
Step 2: L-Glutamyl-tRNA(Glu) => (S)-4-Amino-5-oxopentanoate. Reaction R04109.
Step 3: (S)-4-Amino-5-oxopentanoate => 5-Aminolevulinate. 5-Aminolevulinate <=> (S)-4-Amino-5-oxopentanoate (R02272, EC 5.4.3.8). Catalysed by glutamate-1-semialdehyde 2,1-aminomutase: hemL (ICG51_001021).
Step 4: 5-Aminolevulinate => Porphobilinogen. 2 5-Aminolevulinate <=> Porphobilinogen + 2 H2O (R00036, EC 4.2.1.24). Catalysed by porphobilinogen synthase: hemB (ICG51_001270).
Step 5: Porphobilinogen => Hydroxymethylbilane. 4 Porphobilinogen + H2O <=> Hydroxymethylbilane + 4 Ammonia (R00084, EC 2.5.1.61). Catalysed by hydroxymethylbilane synthase: hemC (ICG51_001407).
Step 6: Hydroxymethylbilane => Uroporphyrinogen III. Reaction R03165.
Step 7: Uroporphyrinogen III => Coproporphyrinogen III. Reaction R03197.
Step 8: Coproporphyrinogen III => Protoporphyrinogen IX. Coproporphyrinogen III + Oxygen <=> Protoporphyrinogen IX + 2 CO2 + 2 H2O (R03220, EC 1.3.3.3). Catalysed by coproporphyrinogen III oxidase: hemF (ICG51_001230). Alternatively: Coproporphyrinogen III + 2 S-Adenosyl-L-methionine <=> Protoporphyrinogen IX + 2 CO2 + 2 L-Methionine + 2 5'-Deoxyadenosine (R06895, EC 1.3.98.3). Catalysed by oxygen-independent coproporphyrinogen III oxidase: hemN (ICG51_002305).
Step 9: Protoporphyrinogen IX => Protoporphyrin. Protoporphyrinogen IX + 3 Acceptor <=> Protoporphyrin + 3 Reduced acceptor (R12605, EC 1.3.99.-). Catalysed by protoporphyrinogen IX oxidase: ICG51_002367.
Step 10: Protoporphyrin => Heme. Protoporphyrin + Fe2+ <=> Heme + 2 H+ (R00310, EC 4.98.1.1). Catalysed by protoporphyrin/coproporphyrin ferrochelatase: hemH (ICG51_001512).

Reaction sequence 2 (genes listed for only part of it):
Step 1: L-Glutamyl-tRNA(Glu) => (S)-4-Amino-5-oxopentanoate. Reaction R04109.
Step 2: (S)-4-Amino-5-oxopentanoate => 5-Aminolevulinate. Reaction R02272 (hemL), as in step 3 of reaction sequence 1.
Step 3: 5-Aminolevulinate => Porphobilinogen. Reaction R00036 (hemB), as in step 4 of reaction sequence 1.
Step 4: Porphobilinogen => Hydroxymethylbilane. Reaction R00084 (hemC), as in step 5 of reaction sequence 1.
Step 5: Hydroxymethylbilane => Uroporphyrinogen III. Reaction R03165.
Step 6: Uroporphyrinogen III => Precorrin 2. 2 S-Adenosyl-L-methionine + Uroporphyrinogen III <=> 2 S-Adenosyl-L-homocysteine + Precorrin 2 (R03194, EC 2.1.1.107). Catalysed by uroporphyrin-III C-methyltransferase / precorrin-2 dehydrogenase / sirohydrochlorin ferrochelatase: cobA (ICG51_000677).
Step 7: Precorrin 2 => Sirohydrochlorin. Precorrin 2 + NAD+ <=> Sirohydrochlorin + NADH + H+ (R03947, EC 1.3.1.76). Catalysed by uroporphyrin-III C-methyltransferase / precorrin-2 dehydrogenase / sirohydrochlorin ferrochelatase: cobA.
Step 8: Sirohydrochlorin => Siroheme. Siroheme + 2 H+ <=> Fe2+ + Sirohydrochlorin (R02864, EC 4.99.1.4). Catalysed by uroporphyrin-III C-methyltransferase / precorrin-2 dehydrogenase / sirohydrochlorin ferrochelatase: cobA.

Further reactions:
Coproporphyrin III => Fe-coproporphyrin III. Fe-coproporphyrin III + 2 H+ <=> Coproporphyrin III + Fe2+ (R11329, EC 4.99.1.9). Catalysed by protoporphyrin/coproporphyrin ferrochelatase: hemH.
Fe2+ => Fe3+. Oxygen + 4 Fe2+ + 4 H+ <=> 4 Fe3+ + 2 H2O (R00078, EC 1.16.3.1). Catalysed by bacterioferritin: bfr (ICG51_001777).
Heme => Heme O. Heme + H2O + trans,trans-Farnesyl diphosphate <=> Heme O + Diphosphate (R07411, EC 2.5.1.141). Catalysed by heme o synthase: ICG51_000995.

The pathway described above: Porphyrin metabolism - Thermomonas sp. XSG
KEGG pathway thex00860
Class: Metabolism > Metabolism of cofactors and vitamins

Modules complete in this genome:
Heme biosynthesis, plants and bacteria, glutamate => heme (M00121)
